Methylglyoxal Metabolism in an organism or community that the file does not name
Subsystem of GCF_001423465 (apachecolab/GEM-Generation-Pipeline), a genome-scale metabolic model of an organism or community that the file does not name. It holds 5 reactions and 12 genes.
The model file names no subsystems; reactions are grouped by the subsystem or pathway that their identifiers have in BiGG, VMH, KEGG or MetaCyc, so a group may be only a fragment of its pathway.

- Dihydroxyacetone phosphate -> Methylglyoxal + Phosphate in the cytosol. Methylglyoxal synthase (EC 4.2.3.3), spontaneous (no gene). Rhea 17937, 17938; KEGG R01016; MetaNetX MNXR101551.
- H+ + Methylglyoxal + NADPH -> Acetol cytosol + NADP+ in the cytosol. Aldose reductase (methylglyoxal) (EC 1.1.1.-), encoded by WP_056842522.1 or WP_056842589.1 or WP_056843133.1 or WP_056843444.1 or WP_056843975.1 or WP_056844048.1 or WP_056844408.1 or WP_056845042.1. Rhea 27986, 27987; KEGG R02528; MetaNetX MNXR95788.
- H2O + Methylglyoxal -> H+ + D-Lactate in the cytosol. Glyoxalase III (EC 4.2.1.130), encoded by WP_056842420.1. Rhea 27754, 27755; KEGG R09796; MetaNetX MNXR100354.
- Reduced glutathione + Methylglyoxal -> (R)-S-Lactoylglutathione in the cytosol. Lactoylglutathione lyase (EC 4.4.1.5), encoded by WP_056842822.1. Rhea 19069, 19070; KEGG R02530; MetaNetX MNXR100355.
- H2O + (R)-S-Lactoylglutathione -> Reduced glutathione + H+ + D-Lactate in the cytosol. Hydroxyacylglutathione hydrolase (EC 3.1.2.6), encoded by WP_056843043.1 or WP_056843574.1. Rhea 25245, 25246; KEGG R01736; MetaNetX MNXR100353.